One subsystem of Lactobacillus fermentum CECT 5716 (Tjmoutinho/Lactobacillus), a genome-scale metabolic model of Limosilactobacillus fermentum CECT 5716: 18 reactions and 34 genes.
The model file names no subsystems; reactions are grouped by the subsystem or pathway that their identifiers have in BiGG, VMH, KEGG or MetaCyc, so a group may be only a fragment of its pathway.

- Oxaloacetate + ITP <=> CO2 + Phosphoenolpyruvate + IDP in the cytosol. ITP:oxaloacetate carboxy-lyase (adding ITP; phosphoenolpyruvate-forming) (EC 4.1.1.32), encoded by 712938_._3_._peg_._1545 or 712938_._3_._peg_._1546.
- ATP + Pyruvate <=> ADP + Phosphoenolpyruvate + H+ in the cytosol. ATP:pyruvate 2-O-phosphotransferase (EC 2.7.1.40), encoded by 712938_._3_._peg_._1031.
- 2-Phospho-D-glycerate <=> H2O + Phosphoenolpyruvate in the cytosol. 2-phospho-D-glycerate hydro-lyase (phosphoenolpyruvate-forming) (EC 4.2.1.11), encoded by 712938_._3_._peg_._353 or (712938_._3_._peg_._2077 or 712938_._3_._peg_._2078).
- NAD + Phosphate + Glyceraldehyde3-phosphate <=> NADH + H+ + 1,3-Bisphospho-D-glycerate in the cytosol. D-Glyceraldehyde-3-phosphate:NAD+ oxidoreductase(phosphorylating) (EC 1.2.1.12, 1.2.1.59), encoded by 712938_._3_._peg_._350.
- ATP + 3-Phosphoglycerate <=> ADP + 1,3-Bisphospho-D-glycerate in the cytosol. ATP:3-phospho-D-glycerate 1-phosphotransferase (EC 2.7.2.3), encoded by 712938_._3_._peg_._351.
- Oxaloacetate + GTP => CO2 + GDP + Phosphoenolpyruvate in the cytosol. GTP:oxaloacetate carboxy-lyase (adding GTP;phosphoenolpyruvate-forming) (EC 4.1.1.32), encoded by 712938_._3_._peg_._1545 or 712938_._3_._peg_._1546.
- NAD + L-Lactate <=> NADH + Pyruvate + H+ in the cytosol. (S)-Lactate:NAD+ oxidoreductase (EC 1.1.1.27), encoded by (712938_._3_._peg_._189 or 712938_._3_._peg_._331 or 712938_._3_._peg_._612 or 712938_._3_._peg_._940) or (712938_._3_._peg_._189 or 712938_._3_._peg_._331 or 712938_._3_._peg_._612 or 712938_._3_._peg_._940).
- Pyruvate + TPP + H+ => CO2 + 2-Hydroxyethyl-ThPP in the cytosol. pyruvate:thiamin diphosphate acetaldehydetransferase (decarboxylating) (EC 1.2.4.1, 2.2.1.6, 4.1.1.1), encoded by (712938_._3_._peg_._1230 or 712938_._3_._peg_._1231) or (712938_._3_._peg_._1384 and 712938_._3_._peg_._1385).
- Lipoamide + 2-Hydroxyethyl-ThPP <=> TPP + S-Acetyldihydrolipoamide in the cytosol. 2-(alpha-Hydroxyethyl)thiamine diphosphate:lipoamide (EC 1.2.4.1), encoded by 712938_._3_._peg_._1384 and 712938_._3_._peg_._1385.
- Acetyl-CoA + Dihydrolipoamide <=> CoA + S-Acetyldihydrolipoamide in the cytosol. acetyl-CoA:enzyme N6-(dihydrolipoyl)lysine S-acetyltransferase (EC 2.3.1.12), encoded by 712938_._3_._peg_._1383.
- Glyceraldehyde3-phosphate <=> Glycerone-phosphate in the cytosol. D-glyceraldehyde-3-phosphate aldose-ketose-isomerase (EC 5.3.1.1), encoded by 712938_._3_._peg_._352 or 712938_._3_._peg_._408.
- 2-Phospho-D-glycerate <=> 3-Phosphoglycerate in the cytosol. 2-Phospho-D-glycerate 2,3-phosphomutase (EC 5.4.2.1, 5.4.2.11, 5.4.2.12), encoded by 712938_._3_._peg_._209 or 712938_._3_._peg_._2366 or 712938_._3_._peg_._879.
- NAD + Ethanol <=> NADH + H+ + Acetaldehyde in the cytosol. Ethanol:NAD+ oxidoreductase (EC 1.1.1.1, 1.1.1.71), encoded by (712938_._3_._peg_._100 or 712938_._3_._peg_._1910 or 712938_._3_._peg_._1978 or 712938_._3_._peg_._237 or 712938_._3_._peg_._965 or 712938_._3_._peg_._99) or (712938_._3_._peg_._100 or 712938_._3_._peg_._1910 or 712938_._3_._peg_._1978 or 712938_._3_._peg_._237 or 712938_._3_._peg_._965 or 712938_._3_._peg_._99).
- Glucose-1-phosphate <=> D-glucose-6-phosphate in the cytosol. alpha-D-Glucose 1-phosphate 1,6-phosphomutase (EC 5.4.2.2, 5.4.2.5), encoded by 712938_._3_._peg_._335 or 712938_._3_._peg_._30.
- D-glucose-6-phosphate <=> beta-D-Glucose 6-phosphate in the cytosol. alpha-D-Glucose 6-phosphate ketol-isomerase (EC 5.1.3.15, 5.3.1.9), encoded by 712938_._3_._peg_._2112 or 712938_._3_._peg_._402.
- beta-D-Glucose 6-phosphate <=> D-fructose-6-phosphate in the cytosol. beta-D-Glucose 6-phosphate ketol-isomerase (EC 5.3.1.9), encoded by 712938_._3_._peg_._2112 or 712938_._3_._peg_._402.
- ATP + beta-D-Glucose <=> ADP + H+ + beta-D-Glucose 6-phosphate in the cytosol. ATP:beta-D-glucose 6-phosphotransferase (EC 2.7.1.1, 2.7.1.2), encoded by 712938_._3_._peg_._1574.
- D-Glucose <=> beta-D-Glucose in the cytosol. D-glucose 1-epimerase (EC 5.1.3.3), encoded by 712938_._3_._peg_._2085.

Genes: 712938_._3_._peg_._1384, 712938_._3_._peg_._1385, 712938_._3_._peg_._1545, 712938_._3_._peg_._1546, 712938_._3_._peg_._1031, 712938_._3_._peg_._350, 712938_._3_._peg_._2112, 712938_._3_._peg_._402, 712938_._3_._peg_._189, 712938_._3_._peg_._331, 712938_._3_._peg_._612, 712938_._3_._peg_._940, 712938_._3_._peg_._352, 712938_._3_._peg_._408, 712938_._3_._peg_._1383, 712938_._3_._peg_._1574, 712938_._3_._peg_._351, 712938_._3_._peg_._209, 712938_._3_._peg_._2366, 712938_._3_._peg_._879, 712938_._3_._peg_._100, 712938_._3_._peg_._1910, 712938_._3_._peg_._1978, 712938_._3_._peg_._237, 712938_._3_._peg_._965, 712938_._3_._peg_._99, 712938_._3_._peg_._1230, 712938_._3_._peg_._1231, 712938_._3_._peg_._353, 712938_._3_._peg_._2077, 712938_._3_._peg_._2078, 712938_._3_._peg_._335, 712938_._3_._peg_._30, 712938_._3_._peg_._2085

Subsystem: Glycolysis / Gluconeogenesis